iJN1463_naringenin_corrected (SBGlab/introduccion_a_FLYCOP): Sulfur metabolism
Organism: Pseudomonas putida KT2440
7 reactions and 8 genes.
The model file names no subsystems; reactions are grouped by the subsystem or pathway that their identifiers have in BiGG, VMH, KEGG or MetaCyc, so a group may be only a fragment of its pathway.

1. Adenosine 5'-phosphosulfate reductase; (APSR), EC 1.8.4.10
   Adenosine 5'-phosphosulfate + Reduced thioredoxin -> AMP + 2 H+ + Sulfite + Oxidized thioredoxin  (cytosol)
   Genes: (PP_2328 and PP_0510) or (PP_2328 and PP_5069) or (PP_2328 and PP_5215)

2. Adenosine 5  phosphosulfate reductase (APSR2)
   Adenosine 5'-phosphosulfate + Glutaredoxin (reduced) -> AMP + 2 H+ + Glutaredoxin (oxidized) + Sulfite  (cytosol)
   Genes: (PP_2328 and PP_5054) or (PP_2328 and PP_2958)

3. FMNH2 dependent monooxygenase  pentanesulfonate (FDMO5)
   Reduced FMN + O2 + Pentanesulfonate -> FMN + H+ + H2O + Sulfite + Pentanal  (cytosol)
   Genes: PP_0238

4. FMNH2 dependent dimethylsulfone monooxygenase (FDMO7)
   2 Reduced FMN + Dimethyl sulfone + 2 O2 -> 2 FMN + Formaldehyde + H+ + 2 H2O + Methanesulfonate  (cytosol)
   Genes: PP_2765

5. Metanesulfonate reductase  NADPH2 (MSULR), EC 1.8.2.2
   Methanethiol + 3 H2O + 3 Nicotinamide adenine dinucleotide phosphate <-> 4 H+ + Methanesulfonate + 3 Nicotinamide adenine dinucleotide phosphate - reduced  (cytosol)

6. FMNH2 dependent monooxygenase (FDMOtau)
   Reduced FMN + O2 + Taurine -> Aminoacetaldehyde + FMN + H+ + H2O + Sulfite  (cytosol)
   Genes: PP_0238

7. Aminoacetaldehyde oxidation (ALDD31)
   Aminoacetaldehyde + H2O + Nicotinamide adenine dinucleotide -> Glycine + 2 H+ + Nicotinamide adenine dinucleotide - reduced  (cytosol)

Genes: PP_2328, PP_0510, PP_5069, PP_5215, PP_5054, PP_2958, PP_0238, PP_2765